NAD metabolism in Ruminococcus gnavus ATCC 29149
Subsystem of AGORA 1.03 Ruminococcus gnavus ATCC 29149, a genome-scale metabolic model of Ruminococcus gnavus ATCC 29149. It holds 16 reactions and 10 genes.

reaction | equation | compartment | EC | gene rule | PMID
L-aspartate oxidase | L-aspartate(1-) + H2O + O2 => Hydrogen peroxide + Ammonium + Oxaloacetate | cytosol | 1.4.3.16, 1.4.3.2 | 411470.6.peg.3290 | -
L-aspartate oxidase | L-aspartate(1-) + Fumarate => H+ + Iminoaspartate + Succinate | cytosol | 1.5.99 | - | -
quinolinate synthase | Dihydroxyacetone phosphate + Iminoaspartate => 2 H2O + phosphate + quinolinate(2-) | cytosol | 2.5.1.72 | 411470.6.peg.3289 | -
Nicotinate-Nucleotide Diphosphorylase (Carboxylating) | 2 H+ + 5-Phospho-alpha-D-ribose 1-diphosphate + quinolinate(2-) => CO2 + Nicotinate D-ribonucleotide + Diphosphate | cytosol | 2.4.2.19 | 411470.6.peg.3291 | -
Nicotinate-Nucleotide Adenylyltransferase | ATP + H+ + Nicotinate D-ribonucleotide => Deamino-NAD+ + Diphosphate | cytosol | 2.7.7.1, 2.7.7.18 | 411470.6.peg.1686 | -
NAD synthase (nh3) | ATP + Deamino-NAD+ + Ammonium => AMP + H+ + NAD+ + Diphosphate | cytosol | 6.3.1.5, 6.3.5.1 | 411470.6.peg.3200 | -
NAD Synthase (Glutamine-Hydrolysing) | ATP + Deamino-NAD+ + L-glutamine + H2O => AMP + L-glutamate(1-) + H+ + NAD+ + Diphosphate | cytosol | 6.3.5.1 | 411470.6.peg.3200 | -
Nicotinate-nucleotide dimethylbenzimidazole phosphoribosyltransferase | 5,6-Dimethylbenzimidazole + Nicotinate D-ribonucleotide => N1-(5-Phospho-alpha-D-ribosyl)-5,6-dimethylbenzimidazole + H+ + Nicotinate | cytosol | 2.4.2.21 | 411470.6.peg.2887 | -
NAPRTase | H+ + Nicotinate + 5-Phospho-alpha-D-ribose 1-diphosphate => Nicotinate D-ribonucleotide + Diphosphate | cytosol | 2.4.2.11 | 411470.6.peg.1166 | -
nucleotide phosphatase | H+ + Nicotinate + alpha-D-Ribose 1-phosphate <=> Nicotinate D-ribonucleoside + phosphate | cytosol | 2.4.2.1 | 411470.6.peg.2221 | -
L-aspartate oxidase | L-aspartate(1-) + O2 => Hydrogen peroxide + H+ + Iminoaspartate | cytosol | 1.4.3.16 | 411470.6.peg.3290 | -
L-aspartate oxidase | L-aspartate(1-) + FMN => Reduced FMN + H+ + Iminoaspartate | cytosol | - | 411470.6.peg.3290 | -
NAD Kinase | ATP + NAD+ => ADP + H+ + NADP+ | cytosol | 2.7.1.23 | 411470.6.peg.219 | -
NAD kinase (dTTP) | dTTP + NAD+ => dTDP + H+ + NADP+ | cytosol | 2.7.1.23 | 411470.6.peg.219 | -
Purine-Nucleoside Phosphorylase | phosphate + N-Ribosylnicotinamide <=> H+ + Nicotinamide + alpha-D-Ribose 1-phosphate | cytosol | 2.4.2, 2.4.2.1 | 411470.6.peg.2221 | -
nicotinamidase | H2O + Nicotinamide => Nicotinate + Ammonium | cytosol | 3.5.1.19 | 411470.6.peg.2080 | -